One subsystem of v4.1.2 (Halion1/dFBA-Y.lipo), a genome-scale metabolic model of Yarrowia lipolytica: 14 reactions and 13 genes.

- H+ + L-glycine + succinyl-CoA → 5-aminolevulinate + CO2 + CoA in the mitochondrion. 5-aminolevulinate synthase (EC 2.3.1.37), encoded by YALI0C06083g. Reaction included due to orthology and bidirectional BLAST with S. cerevisiae gene, added by getModelFromHomology
- ATP + L-glutamate + tRNA(Glu) → AMP + diphosphate + Glu-tRNA(Glu) in the cytoplasm. glutamyl-tRNA synthetase (EC 6.1.1.17), encoded by YALI0E28468g. Reaction included due to orthology and bidirectional BLAST with S. cerevisiae gene, added by getModelFromHomology
- ATP + L-glutamate + tRNA(Glu), mitchondrial → AMP + diphosphate + Glu-tRNA(Glu) in the mitochondrion. glutamyl-tRNA synthetase (EC 6.1.1.17), encoded by YALI0E17919g. PMID 7607232. Reaction included due to orthology and bidirectional BLAST with S. cerevisiae gene, added by getModelFromHomology
- 2 5-aminolevulinate → H+ + 2 H2O + porphobilinogen in the cytoplasm. porphobilinogen synthase (EC 4.2.1.24), encoded by YALI0F20790g. Reaction included due to orthology and bidirectional BLAST with S. cerevisiae gene, added by getModelFromHomology
- H2O + 4 porphobilinogen → 4 ammonium + preuroporphyrinogen in the cytoplasm. hydroxymethylbilane synthase (EC 2.5.1.61), encoded by YALI0F26609g. Reaction included due to orthology and bidirectional BLAST with S. cerevisiae gene, added by getModelFromHomology
- preuroporphyrinogen → H2O + uroporphyrinogen III in the cytoplasm. uroporphyrinogen-III synthase (EC 4.2.1.75), encoded by YALI0F09449g. Reaction included due to orthology with S. cerevisiae gene, added by getModelFromHomology
- 4 H+ + uroporphyrinogen III → 4 CO2 + coproporphyrinogen III in the cytoplasm. uroporphyrinogen decarboxylase (uroporphyrinogen III) (EC 4.1.1.37), encoded by YALI0C01716g. Reaction included due to orthology and bidirectional BLAST with S. cerevisiae gene, added by getModelFromHomology
- coproporphyrinogen III + 2 H+ + oxygen → 2 CO2 + 2 H2O + protoporphyrinogen in the cytoplasm. coproporphyrinogen oxidase (O2 required) (EC 1.3.3.3), encoded by YALI0E29975g. Reaction included due to orthology and bidirectional BLAST with S. cerevisiae gene, added by getModelFromHomology
- 2 S-adenosyl-L-methionine + uroporphyrinogen III → H+ + precorrin-2 + 2 S-adenosyl-L-homocysteine in the cytoplasm. uroporphyrinogen methyltransferase (EC 2.1.1.107), encoded by YALI0A01133g. Reaction included due to orthology and bidirectional BLAST with S. cerevisiae gene, added by getModelFromHomology
- NAD + precorrin-2 → H+ + NADH + sirohydrochlorin in the cytoplasm. sirohydrochlorin dehydrogenase (EC 1.3.1.76, 4.99.1.4), encoded by YALI0E11385g. PMID 11980703. Reaction included due to orthology with S. cerevisiae gene, added by getModelFromHomology
- iron + sirohydrochlorin → 3 H+ + siroheme in the cytoplasm. sirohydrochlorin ferrochetalase (EC 1.3.1.76, 4.99.1.4), encoded by YALI0E11385g. PMID 11980703. Reaction included due to orthology with S. cerevisiae gene, added by getModelFromHomology
- 3 oxygen + 2 protoporphyrinogen → 6 H2O + 2 protoporphyrin in the mitochondrion. protoporphyrinogen oxidase (EC 1.3.3.4), encoded by YALI0D23331g. Reaction included due to orthology with S. cerevisiae gene, added by getModelFromHomology
- iron + protoporphyrin → ferroheme b + 2 H+ in the mitochondrion. ferrochelatase (EC 4.99.1.1), encoded by YALI0F19470g. Reaction included due to orthology and bidirectional BLAST with S. cerevisiae gene, added by getModelFromHomology
- farnesyl diphosphate + ferroheme b + H2O → diphosphate + heme o in the mitochondrion. Heme O synthase (EC 2.5.1.-), encoded by YALI0F23727g. PMID 11788607. Reaction included due to orthology and bidirectional BLAST with S. cerevisiae gene, added by getModelFromHomology

Genes: YALI0C06083g, YALI0E29975g, YALI0F19470g, YALI0E28468g, YALI0E17919g, YALI0F23727g, YALI0F26609g, YALI0F20790g, YALI0D23331g, YALI0E11385g, YALI0C01716g, YALI0A01133g, YALI0F09449g

Subsystem: Porphyrin and chlorophyll metabolism